Organism: Campylobacter upsaliensis
Category: Metabolite Pathway / Metabolic
Propagated by homology from SMP0653534

Summary
The metabolism of 1-Acyl-sn-glycero-3-phosphoethanolamine compounds represents a tightly coordinated sequence of biosynthetic and degradative processes that connect lipid metabolism with central carbon pathways such as glycolysis. The pathway typically begins with the formation of glycerol 3-phosphate, generated through the NADPH-dependent reduction of dihydroxyacetone phosphate (DHAP) by glycerol-3-phosphate dehydrogenase, linking the lipid pathway to glycolytic intermediates. This glycerol 3-phosphate then serves as a foundational scaffold for phospholipid biosynthesis. In the first acylation step, glycerol-3-phosphate acyltransferase transfers an acyl group from a corresponding acyl-CoA (such as lauroyl-, myristoyl-, or palmitoyl-CoA) to the sn-1 position, producing a lysophosphatidic acid (LysoPA) species. A second acyl chain, typically unsaturated, is added at the sn-2 position by 1-acylglycerol-3-phosphate O-acyltransferase, forming a fully acylated phosphatidic acid (PA). This PA is then activated by CDP-diglyceride synthetase using cytidine triphosphate (CTP) to yield CDP-diacylglycerol (CDP-DG), a key intermediate in the biosynthesis of phospholipids. Through the action of phosphatidylserine synthase, L-serine is incorporated to form phosphatidylserine (PS), which is subsequently decarboxylated by phosphatidylserine decarboxylase to produce phosphatidylethanolamine (PE). This PE can then undergo N-acylation of its ethanolamine headgroup, catalyzed by phospholipase A1, which transfers an additional acyl group (often saturated) from an acyl-CoA to form 1-Acyl-sn-glycero-3-phosphoethanolamine (N-acyl-PE). At this point, the N-acyl-PE molecule may function as a membrane-associated signaling or structural lipid. However, it can also be routed back into central metabolism. Glycerophosphoryl diester phosphodiesterase hydrolyzes the compound to yield 1-acyl-sn-glycerol 3-phosphate, ethanolamine, and a proton. The liberated ethanolamine is further catabolized by ethanolamine ammonia-lyase, which converts it into acetaldehyde and ammonia. Acetaldehyde is then oxidized by acetaldehyde dehydrogenase in the presence of NAD⁺ and Coenzyme A to form acetyl-CoA, a core metabolic intermediate that feeds directly into the TCA cycle or glycolysis via the acetyl-CoA.

Pathway: 2-Acyl-sn-glycero-3-phosphoglycerol (N-C14:1) metabolism (SMP0682898)